Pathway: 2-Oxocarboxylic acid metabolism - Klebsiella sp. MPUS7
KEGG pathway klp01210
Organism: Klebsiella sp. MPUS7 (Prokaryotes > Bacteria > Enterobacteria > Klebsiella)
Genes are placed on KEGG's reference pathway by orthology. The organism may not use every step.
Only part of this genome's gene assignments is listed here.
Class: Pathway map

Valine/isoleucine biosynthesis, pyruvate => valine / 2-oxobutanoate => isoleucine (module M00019, complete in this genome):
1. Pyruvate => (S)-2-Acetolactate. (S)-2-Acetolactate + CO2 <=> 2 Pyruvate (R00226, EC 2.2.1.6). Catalysed by acetolactate synthase I/II/III large subunit: ilvI (GUC22_22610); acetolactate synthase I/III small subunit: ilvN (GUC22_00175), ilvN (GUC22_22605); acetolactate synthase II small subunit: ilvM (GUC22_26255).
2. (S)-2-Acetolactate <=> 3-Hydroxy-3-methyl-2-oxobutanoic acid (R05071, EC 1.1.1.86). Catalysed by ketol-acid reductoisomerase: ilvC (GUC22_26230).
3. 3-Hydroxy-3-methyl-2-oxobutanoic acid => (R)-2,3-Dihydroxy-3-methylbutanoate. (R)-2,3-Dihydroxy-3-methylbutanoate + NADP+ <=> 3-Hydroxy-3-methyl-2-oxobutanoic acid + NADPH + H+ (R04440, EC 1.1.1.86). Catalysed by ketol-acid reductoisomerase: ilvC.
  Alternative to steps 2-3: (S)-2-Acetolactate => (R)-2,3-Dihydroxy-3-methylbutanoate. (R)-2,3-Dihydroxy-3-methylbutanoate + NADP+ <=> (S)-2-Acetolactate + NADPH + H+ (R04439, EC 1.1.1.86). Catalysed by ketol-acid reductoisomerase: ilvC.
4. (R)-2,3-Dihydroxy-3-methylbutanoate => 3-Methyl-2-oxobutanoic acid. (R)-2,3-Dihydroxy-3-methylbutanoate <=> 3-Methyl-2-oxobutanoic acid + H2O (R04441, EC 4.2.1.9). Catalysed by dihydroxy-acid dehydratase: ilvD (GUC22_26245).
5. 3-Methyl-2-oxobutanoic acid <=> L-Valine. Reaction R01214.
6. New starting compound: 2-Oxobutanoate => (S)-2-Aceto-2-hydroxybutanoate. Pyruvate + 2-Oxobutanoate <=> (S)-2-Aceto-2-hydroxybutanoate + CO2 (R08648, EC 2.2.1.6). Catalysed by acetolactate synthase I/II/III large subunit: ilvI; acetolactate synthase I/III small subunit: ilvN; acetolactate synthase II small subunit: ilvM.
7. (S)-2-Aceto-2-hydroxybutanoate <=> (R)-3-Hydroxy-3-methyl-2-oxopentanoate (R05069, EC 1.1.1.86). Catalysed by ketol-acid reductoisomerase: ilvC.
8. (R)-3-Hydroxy-3-methyl-2-oxopentanoate => (R)-2,3-Dihydroxy-3-methylpentanoate. (R)-2,3-Dihydroxy-3-methylpentanoate + NADP+ <=> (R)-3-Hydroxy-3-methyl-2-oxopentanoate + NADPH + H+ (R05068, EC 1.1.1.86). Catalysed by ketol-acid reductoisomerase: ilvC.
9. (R)-2,3-Dihydroxy-3-methylpentanoate => (S)-3-Methyl-2-oxopentanoic acid. (R)-2,3-Dihydroxy-3-methylpentanoate <=> (S)-3-Methyl-2-oxopentanoic acid + H2O (R05070, EC 4.2.1.9). Catalysed by dihydroxy-acid dehydratase: ilvD.
10. (S)-3-Methyl-2-oxopentanoic acid <=> L-Isoleucine. Reaction R02199.

Citrate cycle, first carbon oxidation, oxaloacetate => 2-oxoglutarate (module M00010, complete in this genome):
1. Oxaloacetate + Acetyl-CoA => Citrate. Reaction R00351.
2. Citrate => Isocitrate. Citrate <=> cis-Aconitate + H2O (R01325, EC 4.2.1.3). Catalysed by aconitate hydratase 2 / 2-methylisocitrate dehydratase: acnB (GUC22_16875), acnB (GUC22_22330); aconitate hydratase A / 2-methylisocitrate dehydratase: acnA (GUC22_15120). Then: Isocitrate <=> cis-Aconitate + H2O (R01900, EC 4.2.1.3). Catalysed by aconitate hydratase 2 / 2-methylisocitrate dehydratase: acnB; aconitate hydratase A / 2-methylisocitrate dehydratase: acnA. Alternatively: Citrate <=> Isocitrate (R01324, EC 4.2.1.3). Catalysed by aconitate hydratase 2 / 2-methylisocitrate dehydratase: acnB; aconitate hydratase A / 2-methylisocitrate dehydratase: acnA.
3. Isocitrate => 2-Oxoglutarate. Isocitrate + NADP+ <=> Oxalosuccinate + NADPH + H+ (R01899, EC 1.1.1.42). Catalysed by isocitrate dehydrogenase: GUC22_15955. Then: Oxalosuccinate <=> 2-Oxoglutarate + CO2 (R00268, EC 1.1.1.42). Catalysed by isocitrate dehydrogenase: GUC22_15955. Alternatively: Isocitrate + NADP+ <=> 2-Oxoglutarate + CO2 + NADPH + H+ (R00267, EC 1.1.1.42). Catalysed by isocitrate dehydrogenase: GUC22_15955.

Ornithine biosynthesis, glutamate => ornithine (module M00028, complete in this genome):
1. L-Glutamate => N-Acetyl-L-glutamate. Reaction R00259.
2. N-Acetyl-L-glutamate => N-Acetyl-L-glutamate 5-phosphate. ATP + N-Acetyl-L-glutamate <=> ADP + N-Acetyl-L-glutamate 5-phosphate (R02649, EC 2.7.2.8). Catalysed by acetylglutamate kinase: argB (GUC22_26360).
3. N-Acetyl-L-glutamate 5-phosphate => N-Acetyl-L-glutamate 5-semialdehyde. N-Acetyl-L-glutamate 5-semialdehyde + Orthophosphate + NADP+ <=> N-Acetyl-L-glutamate 5-phosphate + NADPH + H+ (R03443, EC 1.2.1.38). Catalysed by N-acetyl-gamma-glutamyl-phosphate reductase: argC (GUC22_26365).
4. N-Acetyl-L-glutamate 5-semialdehyde => N-Acetylornithine. N-Acetylornithine + 2-Oxoglutarate <=> N-Acetyl-L-glutamate 5-semialdehyde + L-Glutamate (R02283, EC 2.6.1.11). Catalysed by acetylornithine/N-succinyldiaminopimelate aminotransferase: astC (GUC22_01945).
5. N-Acetylornithine => L-Ornithine. N-Acetylornithine + H2O <=> Acetate + L-Ornithine (R00669, EC 3.5.1.16). Catalysed by acetylornithine deacetylase: argE (GUC22_14425), argE (GUC22_26370).

Leucine biosynthesis, 2-oxoisovalerate => 2-oxoisocaproate (module M00432, complete in this genome):
1. 3-Methyl-2-oxobutanoic acid + Acetyl-CoA => alpha-Isopropylmalate. alpha-Isopropylmalate + CoA <=> Acetyl-CoA + 3-Methyl-2-oxobutanoic acid + H2O (R01213, EC 2.3.3.13). Catalysed by 2-isopropylmalate synthase: leuA (GUC22_05825), leuA (GUC22_22630).
2. alpha-Isopropylmalate => (2R,3S)-3-Isopropylmalate. alpha-Isopropylmalate <=> 2-Isopropylmaleate + H2O (R03968, EC 4.2.1.33). Catalysed by 3-isopropylmalate/(R)-2-methylmalate dehydratase large subunit: leuC (GUC22_22640); 3-isopropylmalate/(R)-2-methylmalate dehydratase small subunit: leuD (GUC22_22645). Then: (2R,3S)-3-Isopropylmalate <=> 2-Isopropylmaleate + H2O (R04001, EC 4.2.1.33). Catalysed by 3-isopropylmalate/(R)-2-methylmalate dehydratase large subunit: leuC; 3-isopropylmalate/(R)-2-methylmalate dehydratase small subunit: leuD.
3. (2R,3S)-3-Isopropylmalate => 4-Methyl-2-oxopentanoate. (2R,3S)-3-Isopropylmalate + NAD+ <=> (2S)-2-Isopropyl-3-oxosuccinate + NADH + H+ (R04426, EC 1.1.1.85). Catalysed by 3-isopropylmalate dehydrogenase: leuB (GUC22_22635). Then: 4-Methyl-2-oxopentanoate + CO2 <=> (2S)-2-Isopropyl-3-oxosuccinate (R01652). Non-enzymatic.

Pyruvate oxidation, pyruvate => acetyl-CoA (module M00307, complete in this genome):
1. Pyruvate + Thiamin diphosphate => 2-(alpha-Hydroxyethyl)thiamine diphosphate. Pyruvate + Thiamin diphosphate <=> 2-(alpha-Hydroxyethyl)thiamine diphosphate + CO2 (R00014, EC 1.2.4.1, 2.2.1.6). Catalysed by pyruvate dehydrogenase E1 component: aceE (GUC22_22360); acetolactate synthase I/II/III large subunit: ilvI; acetolactate synthase I/III small subunit: ilvN; acetolactate synthase II small subunit: ilvM.
2. 2-(alpha-Hydroxyethyl)thiamine diphosphate + Enzyme N6-(lipoyl)lysine <=> [Dihydrolipoyllysine-residue acetyltransferase] S-acetyldihydrolipoyllysine + Thiamin diphosphate (R03270, EC 1.2.4.1). Catalysed by pyruvate dehydrogenase E1 component: aceE.
3. [Dihydrolipoyllysine-residue acetyltransferase] S-acetyldihydrolipoyllysine => Acetyl-CoA + Enzyme N6-(dihydrolipoyl)lysine. Acetyl-CoA + Enzyme N6-(dihydrolipoyl)lysine <=> CoA + [Dihydrolipoyllysine-residue acetyltransferase] S-acetyldihydrolipoyllysine (R02569, EC 2.3.1.12). Catalysed by pyruvate dehydrogenase E2 component (dihydrolipoyllysine-residue acetyltransferase): aceF (GUC22_22355).
  Alternative to steps 1-3: Pyruvate => Acetyl-CoA. Pyruvate + CoA + NAD+ <=> Acetyl-CoA + CO2 + NADH + H+ (R00209, EC 1.2.1.104). Catalysed by pyruvate dehydrogenase E1 component: aceE; dihydrolipoyl dehydrogenase: lpdA (GUC22_13220), lpdA (GUC22_22350); pyruvate dehydrogenase E2 component (dihydrolipoyllysine-residue acetyltransferase): aceF. Alternatively: 2 Reduced ferredoxin + Acetyl-CoA + CO2 + 2 H+ <=> 2 Oxidized ferredoxin + Pyruvate + CoA (R01196, EC 1.2.7.1). Catalysed by pyruvate-ferredoxin/flavodoxin oxidoreductase: nifJ (GUC22_08815), nifJ (GUC22_14575). Alternatively: Pyruvate + CoA + Oxidized flavodoxin <=> Acetyl-CoA + CO2 + Reduced flavodoxin (R10866, EC 1.2.8.1). Catalysed by pyruvate-ferredoxin/flavodoxin oxidoreductase: nifJ.
4. Enzyme N6-(dihydrolipoyl)lysine => Enzyme N6-(lipoyl)lysine. Enzyme N6-(dihydrolipoyl)lysine + NAD+ <=> Enzyme N6-(lipoyl)lysine + NADH + H+ (R07618, EC 1.8.1.4). Catalysed by dihydrolipoyl dehydrogenase: lpdA.

Isoleucine biosynthesis, pyruvate => 2-oxobutanoate (module M00535, partly present):
1. Pyruvate => (R)-2-Methylmalate. Reaction R07399.
2. (R)-2-Methylmalate => 2-Methylmaleate. (R)-2-Methylmalate <=> 2-Methylmaleate + H2O (R03896, EC 4.2.1.35). Catalysed by 3-isopropylmalate/(R)-2-methylmalate dehydratase large subunit: leuC; 3-isopropylmalate/(R)-2-methylmalate dehydratase small subunit: leuD.
3. 2-Methylmaleate => D-erythro-3-Methylmalate. 2-Methylmaleate + H2O <=> D-erythro-3-Methylmalate (R03898, EC 4.2.1.35). Catalysed by 3-isopropylmalate/(R)-2-methylmalate dehydratase large subunit: leuC; 3-isopropylmalate/(R)-2-methylmalate dehydratase small subunit: leuD.
4. D-erythro-3-Methylmalate => 2-Oxobutanoate. 2-Oxobutanoate + CO2 + NADH + H+ <=> D-erythro-3-Methylmalate + NAD+ (R00994, EC 1.1.1.85). Catalysed by 3-isopropylmalate dehydrogenase: leuB.

Further reactions:
  L-Aspartate => 4-Phospho-L-aspartate. ATP + L-Aspartate <=> ADP + 4-Phospho-L-aspartate (R00480, EC 2.7.2.4). Catalysed by aspartate kinase: lysC (GUC22_25465).
  4-Phospho-L-aspartate => L-Aspartate 4-semialdehyde. L-Aspartate 4-semialdehyde + Orthophosphate + NADP+ <=> 4-Phospho-L-aspartate + NADPH + H+ (R02291, EC 1.2.1.11). Catalysed by aspartate-semialdehyde dehydrogenase: asd (GUC22_01735), asd (GUC22_14410).
  2-Oxoglutarate => Succinyl-CoA. 2-Oxoglutarate + CoA + NAD+ <=> Succinyl-CoA + CO2 + NADH + H+ (R08549, EC 1.2.1.105). Catalysed by 2-oxoglutarate dehydrogenase E1 component: sucA (GUC22_18865); dihydrolipoyl dehydrogenase: lpdA; 2-oxoglutarate dehydrogenase E2 component (dihydrolipoamide succinyltransferase): odhB (GUC22_18860).
  2-Oxoadipate => Glutaryl-CoA. 2-Oxoadipate + CoA + NAD+ <=> Glutaryl-CoA + CO2 + NADH + H+ (R01933, EC 1.2.1.-). Catalysed by dihydrolipoyl dehydrogenase: lpdA; 2-oxoglutarate dehydrogenase E2 component (dihydrolipoamide succinyltransferase): odhB.
  2-Oxoadipate <=> L-2-Aminoadipate. L-2-Aminoadipate + 2-Oxoglutarate <=> 2-Oxoadipate + L-Glutamate (R01939, EC 2.6.1.39). Catalysed by 2-aminoadipate transaminase: GUC22_03625.
  (S)-2-Acetolactate => (R)-Acetoin. (S)-2-Acetolactate <=> (R)-Acetoin + CO2 (R02948, EC 4.1.1.5). Catalysed by acetolactate decarboxylase: budA (GUC22_11180).
  3-Methyl-2-oxobutanoic acid => 2-Methylpropanoyl-CoA. 3-Methyl-2-oxobutanoic acid + CoA + NAD+ <=> 2-Methylpropanoyl-CoA + CO2 + NADH + H+ (R01210, EC 1.2.1.25). Catalysed by dihydrolipoyl dehydrogenase: lpdA.
  (S)-3-Methyl-2-oxopentanoic acid => (S)-2-Methylbutanoyl-CoA. (S)-3-Methyl-2-oxopentanoic acid + CoA + NAD+ <=> (S)-2-Methylbutanoyl-CoA + CO2 + NADH + H+ (R03171, EC 1.2.1.25). Catalysed by dihydrolipoyl dehydrogenase: lpdA.
  alpha-Isopropylmalate => (2R,3S)-3-Isopropylmalate. (2R,3S)-3-Isopropylmalate <=> alpha-Isopropylmalate (R10170, EC 4.2.1.33). Catalysed by 3-isopropylmalate/(R)-2-methylmalate dehydratase large subunit: leuC; 3-isopropylmalate/(R)-2-methylmalate dehydratase small subunit: leuD.
  (2R,3S)-3-Isopropylmalate => 4-Methyl-2-oxopentanoate. (2R,3S)-3-Isopropylmalate + NAD+ <=> 4-Methyl-2-oxopentanoate + CO2 + NADH + H+ (R10052, EC 1.1.1.85). Catalysed by 3-isopropylmalate dehydrogenase: leuB.
  4-Methyl-2-oxopentanoate => 3-Methylbutanoyl-CoA. 4-Methyl-2-oxopentanoate + CoA + NAD+ <=> 3-Methylbutanoyl-CoA + CO2 + NADH + H+ (R01651, EC 1.2.1.25). Catalysed by dihydrolipoyl dehydrogenase: lpdA.
  L-Alanine <=> Pyruvate. L-Alanine + Glyoxylate <=> Pyruvate + Glycine (R00369, EC 2.6.1.-). Catalysed by 2-aminoadipate transaminase: GUC22_03625.
  2-(2'-Methylthio)ethylmalic acid <=> 3-(2'-Methylthio)ethylmalic acid (R08620, EC 4.2.1.170). Catalysed by 3-isopropylmalate/(R)-2-methylmalate dehydratase large subunit: leuC.
  2-(3'-Methylthio)propylmalic acid <=> 3-(3'-Methylthio)propylmalic acid (R08624, EC 4.2.1.170). Catalysed by 3-isopropylmalate/(R)-2-methylmalate dehydratase large subunit: leuC.
  2-(4'-Methylthio)butylmalic acid <=> 3-(4'-Methylthio)butylmalic acid (R08628, EC 4.2.1.170). Catalysed by 3-isopropylmalate/(R)-2-methylmalate dehydratase large subunit: leuC.
  2-(5'-Methylthio)pentylmalic acid <=> 3-(5'-Methylthio)pentylmalic acid (R08634, EC 4.2.1.170). Catalysed by 3-isopropylmalate/(R)-2-methylmalate dehydratase large subunit: leuC.
  2-(6'-Methylthio)hexylmalic acid <=> 3-(6'-Methylthio)hexylmalic acid (R08641, EC 4.2.1.170). Catalysed by 3-isopropylmalate/(R)-2-methylmalate dehydratase large subunit: leuC.
  2-(7'-Methylthio)heptylmalic acid <=> 3-(7'-Methylthio)heptylmalic acid (R08645, EC 4.2.1.170). Catalysed by 3-isopropylmalate/(R)-2-methylmalate dehydratase large subunit: leuC.

Modules complete in this genome:
  Valine/isoleucine biosynthesis, pyruvate => valine / 2-oxobutanoate => isoleucine (M00019)
  Ornithine biosynthesis, glutamate => ornithine (M00028)
  Citrate cycle, first carbon oxidation, oxaloacetate => 2-oxoglutarate (M00010)
  Citrate cycle, second carbon oxidation, 2-oxoglutarate => oxaloacetate (M00011)
  Leucine biosynthesis, 2-oxoisovalerate => 2-oxoisocaproate (M00432)
  Pyruvate oxidation, pyruvate => acetyl-CoA (M00307)
